A KEGG organism pathway
Organism: Rhizobium laguerreae (Prokaryotes > Bacteria > Alphaproteobacteria > Rhizobium)
The steps and any description are KEGG's general ones. This genome's genes are matched to them by orthology.

## Reaction sequence 1
1. ADP => dADP. dADP + Thioredoxin disulfide + H2O <=> Thioredoxin + ADP (R02017, EC 1.17.4.1). Catalysed by ribonucleoside-diphosphate reductase alpha chain: RlegWSM1455_07905, nrdE (RlegWSM1455_19135); ribonucleoside-diphosphate reductase beta chain: nrdF (RlegWSM1455_19130).
2. dADP <=> dATP. ATP + dADP <=> ADP + dATP (R01137, EC 2.7.4.6). Catalysed by nucleoside-diphosphate kinase: ndk (RlegWSM1455_06155).
3. New starting compound: GDP => dGDP. dGDP + Thioredoxin disulfide + H2O <=> GDP + Thioredoxin (R02019, EC 1.17.4.1). Catalysed by ribonucleoside-diphosphate reductase alpha chain: RlegWSM1455_07905, nrdE; ribonucleoside-diphosphate reductase beta chain: nrdF.
4. dGDP <=> dGTP. ATP + dGDP <=> ADP + dGTP (R01857, EC 2.7.4.6). Catalysed by nucleoside-diphosphate kinase: ndk.
5. New starting compound: CDP => dCDP. dCDP + Thioredoxin disulfide + H2O <=> Thioredoxin + CDP (R02024, EC 1.17.4.1). Catalysed by ribonucleoside-diphosphate reductase alpha chain: RlegWSM1455_07905, nrdE; ribonucleoside-diphosphate reductase beta chain: nrdF.
6. dCDP <=> dCTP. ATP + dCDP <=> ADP + dCTP (R02326, EC 2.7.4.6). Catalysed by nucleoside-diphosphate kinase: ndk.
7. New starting compound: UDP <=> dUDP. dUDP + Thioredoxin disulfide + H2O <=> Thioredoxin + UDP (R02018, EC 1.17.4.1). Catalysed by ribonucleoside-diphosphate reductase alpha chain: RlegWSM1455_07905, nrdE; ribonucleoside-diphosphate reductase beta chain: nrdF.
8. dUDP <=> dUTP. ATP + dUDP <=> ADP + dUTP (R02331, EC 2.7.4.6). Catalysed by nucleoside-diphosphate kinase: ndk.

## Reaction sequence 2
1. UDP <=> dUDP. Reaction R02018 (RlegWSM1455_07905, nrdE, nrdF), as in step 7 of reaction sequence 1.
2. dUDP <=> dUTP. Reaction R02331 (ndk), as in step 8 of reaction sequence 1.
3. dUTP => dUMP. dUTP + H2O <=> dUMP + Diphosphate (R02100, EC 3.6.1.23). Catalysed by dUTP diphosphatase: dut (RlegWSM1455_23765).
4. dUMP => dTMP. dUMP + 5,10-Methylenetetrahydrofolate <=> Dihydrofolate + dTMP (R02101, EC 2.1.1.45). Catalysed by thymidylate synthase: RlegWSM1455_14110.
5. dTMP => dTDP. ATP + dTMP <=> ADP + dTDP (R02094, EC 2.7.4.9). Catalysed by dTMP kinase: tmk (RlegWSM1455_10100).
6. dTDP <=> dTTP. ATP + dTDP <=> ADP + dTTP (R02093, EC 2.7.4.6). Catalysed by nucleoside-diphosphate kinase: ndk.

## Reaction sequence 3
1. IMP => Xanthosine 5'-phosphate. IMP + NAD+ + H2O <=> Xanthosine 5'-phosphate + NADH + H+ (R01130, EC 1.1.1.205). Catalysed by IMP dehydrogenase: guaB (RlegWSM1455_02220).
2. Xanthosine 5'-phosphate => GMP. ATP + Xanthosine 5'-phosphate + Ammonia <=> AMP + Diphosphate + GMP (R01230, EC 6.3.5.2). Catalysed by GMP synthase (glutamine-hydrolysing): RlegWSM1455_20190, RlegWSM1455_22960, guaA (RlegWSM1455_23370). Alternatively: ATP + Xanthosine 5'-phosphate + L-Glutamine + H2O <=> AMP + Diphosphate + GMP + L-Glutamate (R01231, EC 6.3.5.2). Catalysed by GMP synthase (glutamine-hydrolysing): RlegWSM1455_20190, RlegWSM1455_22960, guaA.
3. GMP <=> GDP. ATP + GMP <=> ADP + GDP (R00332, EC 2.7.4.8). Catalysed by guanylate kinase: gmk (RlegWSM1455_06070).
4. GDP <=> GTP. ATP + GDP <=> ADP + GTP (R00330, EC 2.7.4.6). Catalysed by nucleoside-diphosphate kinase: ndk.

## Reaction sequence 4
1. UMP <=> UDP. ATP + UMP <=> ADP + UDP (R00158, EC 2.7.4.22). Catalysed by uridylate kinase: pyrH (RlegWSM1455_08890).
2. UDP <=> UTP. ATP + UDP <=> ADP + UTP (R00156, EC 2.7.4.6). Catalysed by nucleoside-diphosphate kinase: ndk.
3. UTP => CTP. ATP + UTP + Ammonia <=> ADP + Orthophosphate + CTP (R00571, EC 6.3.4.2). Catalysed by CTP synthase: RlegWSM1455_10285. Alternatively: ATP + UTP + L-Glutamine + H2O <=> ADP + Orthophosphate + CTP + L-Glutamate (R00573, EC 6.3.4.2). Catalysed by CTP synthase: RlegWSM1455_10285.
4. CTP <=> CDP. ATP + CDP <=> ADP + CTP (R00570, EC 2.7.4.6). Catalysed by nucleoside-diphosphate kinase: ndk.

## Reaction sequence 5 (genes listed for only part of it)
1. AMP => IMP. Reaction R00181. No gene is listed for this step.
2. IMP => Inosine. IMP + H2O <=> Inosine + Orthophosphate (R01126, EC 3.1.3.5). Catalysed by 5'/3'-nucleotidase: surE (RlegWSM1455_08405); 5'-nucleotidase / UDP-sugar diphosphatase: RlegWSM1455_18235.
3. From the substrate of step 1: AMP => Adenosine. AMP + H2O <=> Adenosine + Orthophosphate (R00183, EC 3.1.3.5). Catalysed by 5'/3'-nucleotidase: surE; 5'-nucleotidase / UDP-sugar diphosphatase: RlegWSM1455_18235.
4. Adenosine => Inosine. Adenosine + H2O <=> Inosine + Ammonia (R01560, EC 3.5.4.4). Catalysed by adenosine deaminase: RlegWSM1455_22685; purine-nucleoside/S-methyl-5'-thioadenosine phosphorylase / adenosine deaminase: pgeF (RlegWSM1455_15185).
5. Inosine <=> Hypoxanthine. Inosine + Orthophosphate <=> Hypoxanthine + alpha-D-Ribose 1-phosphate (R01863, EC 2.4.2.1). Catalysed by purine-nucleoside phosphorylase: RlegWSM1455_22660; purine-nucleoside/S-methyl-5'-thioadenosine phosphorylase / adenosine deaminase: pgeF.
6. Hypoxanthine => Xanthine. Hypoxanthine + NAD+ + H2O <=> Xanthine + NADH + H+ (R01768, EC 1.17.1.4). Catalysed by xanthine dehydrogenase YagR molybdenum-binding subunit: RlegWSM1455_09450, RlegWSM1455_25170, RlegWSM1455_32255; xanthine dehydrogenase YagS FAD-binding subunit: RlegWSM1455_25175, RlegWSM1455_32260; xanthine dehydrogenase small subunit: xdhA (RlegWSM1455_15710); xanthine dehydrogenase large subunit: xdhB (RlegWSM1455_15715); xanthine dehydrogenase YagT iron-sulfur-binding subunit: paoA (RlegWSM1455_25180), RlegWSM1455_32265.
7. Xanthine => Urate. Xanthine + NAD+ + H2O <=> Urate + NADH + H+ (R02103, EC 1.17.1.4). Catalysed by xanthine dehydrogenase YagR molybdenum-binding subunit: RlegWSM1455_09450, RlegWSM1455_25170, RlegWSM1455_32255; xanthine dehydrogenase YagS FAD-binding subunit: RlegWSM1455_25175, RlegWSM1455_32260; xanthine dehydrogenase small subunit: xdhA; xanthine dehydrogenase large subunit: xdhB; xanthine dehydrogenase YagT iron-sulfur-binding subunit: paoA, RlegWSM1455_32265.

## Reaction sequence 6
1. IMP => N6-(1,2-Dicarboxyethyl)-AMP. GTP + IMP + L-Aspartate <=> GDP + Orthophosphate + N6-(1,2-Dicarboxyethyl)-AMP (R01135, EC 6.3.4.4). Catalysed by adenylosuccinate synthase: RlegWSM1455_16840.
2. N6-(1,2-Dicarboxyethyl)-AMP => AMP. N6-(1,2-Dicarboxyethyl)-AMP <=> Fumarate + AMP (R01083, EC 4.3.2.2). Catalysed by adenylosuccinate lyase: purB (RlegWSM1455_10760).
3. AMP <=> ADP. ATP + AMP <=> 2 ADP (R00127, EC 2.7.4.3). Catalysed by adenylate kinase: RlegWSM1455_07525.
4. ADP <=> ATP. ATP + NDP <=> ADP + Nucleoside triphosphate (R00331, EC 2.7.4.6). Catalysed by nucleoside-diphosphate kinase: ndk.

## Reaction sequence 7
1. GMP => Guanosine. GMP + H2O <=> Guanosine + Orthophosphate (R01227, EC 3.1.3.5). Catalysed by 5'/3'-nucleotidase: surE; 5'-nucleotidase / UDP-sugar diphosphatase: RlegWSM1455_18235.
2. Guanosine <=> Guanine. Guanosine + Orthophosphate <=> Guanine + alpha-D-Ribose 1-phosphate (R02147, EC 2.4.2.1). Catalysed by purine-nucleoside phosphorylase: RlegWSM1455_22660; purine-nucleoside/S-methyl-5'-thioadenosine phosphorylase / adenosine deaminase: pgeF.
3. Guanine => Xanthine. Guanine + H2O <=> Xanthine + Ammonia (R01676, EC 3.5.4.3). Catalysed by guanine deaminase: guaD (RlegWSM1455_15750).
4. Xanthine => Urate. Reaction R02103 (RlegWSM1455_09450, RlegWSM1455_25170, RlegWSM1455_32255, RlegWSM1455_25175, RlegWSM1455_32260, xdhA, xdhB, paoA, RlegWSM1455_32265), as in step 7 of reaction sequence 5.

## Further reactions
- AMP => Adenine. AMP + H2O <=> Adenine + D-Ribose 5-phosphate (R00182, EC 3.2.2.4). Catalysed by AMP nucleosidase: RlegWSM1455_05620.
- Adenine <=> AMP. AMP + Diphosphate <=> Adenine + 5-Phospho-alpha-D-ribose 1-diphosphate (R00190, EC 2.4.2.7). Catalysed by adenine phosphoribosyltransferase: RlegWSM1455_15260.
- Adenine => Hypoxanthine. Adenine + H2O <=> Hypoxanthine + Ammonia (R01244, EC 3.5.4.2). Catalysed by adenine deaminase: RlegWSM1455_08205, ade (RlegWSM1455_15565), RlegWSM1455_17475, RlegWSM1455_20130.
- Hypoxanthine => IMP. IMP + Diphosphate <=> Hypoxanthine + 5-Phospho-alpha-D-ribose 1-diphosphate (R01132, EC 2.4.2.8). Catalysed by hypoxanthine phosphoribosyltransferase: hpt (RlegWSM1455_19505).
- dGTP => Deoxyguanosine. dGTP + H2O <=> Deoxyguanosine + Triphosphate (R01856, EC 3.1.5.1). Catalysed by dGTPase: RlegWSM1455_08355.
- dGMP => Deoxyguanosine. dGMP + H2O <=> Deoxyguanosine + Orthophosphate (R01968, EC 3.1.3.5, 3.1.3.89). Catalysed by 5'/3'-nucleotidase: surE; 5'-nucleotidase: RlegWSM1455_05870; 5'-nucleotidase / UDP-sugar diphosphatase: RlegWSM1455_18235.
- Deoxyguanosine <=> Guanine. Deoxyguanosine + Orthophosphate <=> Guanine + 2-Deoxy-D-ribose 1-phosphate (R01969, EC 2.4.2.1). Catalysed by purine-nucleoside phosphorylase: RlegWSM1455_22660.
- Guanine => GMP. GMP + Diphosphate <=> Guanine + 5-Phospho-alpha-D-ribose 1-diphosphate (R01229, EC 2.4.2.22, 2.4.2.8). Catalysed by hypoxanthine phosphoribosyltransferase: hpt; xanthine phosphoribosyltransferase: gpt (RlegWSM1455_07915).
- dGMP <=> dGDP. ATP + dGMP <=> ADP + dGDP (R02090, EC 2.7.4.8). Catalysed by guanylate kinase: gmk.
- Cytosine => Uracil. Cytosine + H2O <=> Uracil + Ammonia (R00974, EC 3.5.4.1). Catalysed by cytosine/creatinine deaminase: RlegWSM1455_25210, RlegWSM1455_32395, RlegWSM1455_33410.
- Uracil => UMP. UMP + Diphosphate <=> Uracil + 5-Phospho-alpha-D-ribose 1-diphosphate (R00966, EC 2.4.2.9). Catalysed by uracil phosphoribosyltransferase: upp (RlegWSM1455_22680).
- UMP => Uridine. UMP + H2O <=> Uridine + Orthophosphate (R00963, EC 3.1.3.5). Catalysed by 5'/3'-nucleotidase: surE; 5'-nucleotidase / UDP-sugar diphosphatase: RlegWSM1455_18235.
- CMP => Cytidine. CMP + H2O <=> Cytidine + Orthophosphate (R00511, EC 3.1.3.5). Catalysed by 5'/3'-nucleotidase: surE; 5'-nucleotidase / UDP-sugar diphosphatase: RlegWSM1455_18235.
- CMP <=> CDP. ATP + CMP <=> ADP + CDP (R00512, EC 2.7.4.25). Catalysed by CMP/dCMP kinase: cmk (RlegWSM1455_21980).
- Cytidine => Uridine. Cytidine + H2O <=> Uridine + Ammonia (R01878, EC 3.5.4.5). Catalysed by cytidine deaminase: RlegWSM1455_22655.
- dUMP => dUDP. ATP + dUMP <=> ADP + dUDP (R02098, EC 2.7.4.9). Catalysed by dTMP kinase: tmk.
- dUMP => Deoxyuridine. dUMP + H2O <=> Deoxyuridine + Orthophosphate (R02102, EC 3.1.3.5, 3.1.3.89). Catalysed by 5'/3'-nucleotidase: surE; 5'-nucleotidase: RlegWSM1455_05870; 5'-nucleotidase / UDP-sugar diphosphatase: RlegWSM1455_18235.
- Deoxyuridine => dUMP. ATP + Deoxyuridine <=> ADP + dUMP (R02099, EC 2.7.1.21). Catalysed by thymidine kinase: RlegWSM1455_15505.
- dCMP => Deoxycytidine. dCMP + H2O <=> Deoxycytidine + Orthophosphate (R01664, EC 3.1.3.5, 3.1.3.89). Catalysed by 5'/3'-nucleotidase: surE; 5'-nucleotidase: RlegWSM1455_05870; 5'-nucleotidase / UDP-sugar diphosphatase: RlegWSM1455_18235.
- dCMP <=> dCDP. ATP + dCMP <=> ADP + dCDP (R01665, EC 2.7.4.25). Catalysed by CMP/dCMP kinase: cmk.
- Deoxycytidine => Deoxyuridine. Deoxycytidine + H2O <=> Deoxyuridine + Ammonia (R02485, EC 3.5.4.5). Catalysed by cytidine deaminase: RlegWSM1455_22655.
- dCTP => dUTP. dCTP + H2O <=> dUTP + Ammonia (R02325, EC 3.5.4.13). Catalysed by dCTP deaminase: RlegWSM1455_00945.
- dTMP => Thymidine. dTMP + H2O <=> Thymidine + Orthophosphate (R01569, EC 3.1.3.5, 3.1.3.89). Catalysed by 5'/3'-nucleotidase: surE; 5'-nucleotidase: RlegWSM1455_05870; 5'-nucleotidase / UDP-sugar diphosphatase: RlegWSM1455_18235.
- Thymidine => dTMP. ATP + Thymidine <=> ADP + dTMP (R01567, EC 2.7.1.21). Catalysed by thymidine kinase: RlegWSM1455_15505.
- Thymidine <=> Thymine. Thymidine + Orthophosphate <=> Thymine + 2-Deoxy-D-ribose 1-phosphate (R01570, EC 2.4.2.4). Catalysed by thymidine phosphorylase: deoA (RlegWSM1455_22670).
- dTTP => dTMP. dTTP + H2O <=> dTMP + Diphosphate (R11323, EC 3.6.1.9, 3.6.1.-). Catalysed by nucleoside triphosphate diphosphatase: mazG (RlegWSM1455_09095); nucleoside triphosphate pyrophosphatase: RlegWSM1455_01270, RlegWSM1455_21375.
- Adenosine <=> Adenine. Adenosine + Orthophosphate <=> Adenine + alpha-D-Ribose 1-phosphate (R01561, EC 2.4.2.1). Catalysed by purine-nucleoside phosphorylase: RlegWSM1455_22660; purine-nucleoside/S-methyl-5'-thioadenosine phosphorylase / adenosine deaminase: pgeF.
- Xanthine => Xanthosine 5'-phosphate. Xanthosine 5'-phosphate + Diphosphate <=> Xanthine + 5-Phospho-alpha-D-ribose 1-diphosphate (R02142, EC 2.4.2.22, 2.4.2.8). Catalysed by hypoxanthine phosphoribosyltransferase: hpt; xanthine phosphoribosyltransferase: gpt.
- Xanthosine 5'-phosphate => Xanthosine. Xanthosine 5'-phosphate + H2O <=> Xanthosine + Orthophosphate (R02719, EC 3.1.3.5). Catalysed by 5'/3'-nucleotidase: surE; 5'-nucleotidase / UDP-sugar diphosphatase: RlegWSM1455_18235.
- Xanthosine <=> Xanthine. Xanthosine + Orthophosphate <=> Xanthine + alpha-D-Ribose 1-phosphate (R02297, EC 2.4.2.1). Catalysed by purine-nucleoside phosphorylase: RlegWSM1455_22660.
- ATP => AMP. ATP + H2O <=> AMP + Diphosphate (R00087, EC 3.6.1.9). Catalysed by nucleoside triphosphate diphosphatase: mazG.
- GTP => GMP. GTP + H2O <=> GMP + Diphosphate (R00426, EC 3.6.1.9). Catalysed by nucleoside triphosphate diphosphatase: mazG.
- UTP => UMP. UTP + H2O <=> UMP + Diphosphate (R00662, EC 3.6.1.9, 3.6.1.-). Catalysed by nucleoside triphosphate diphosphatase: mazG; nucleoside triphosphate pyrophosphatase: RlegWSM1455_01270, RlegWSM1455_21375.
- CTP => CMP. CTP + H2O <=> CMP + Diphosphate (R00515, EC 3.6.1.9, 3.6.1.-). Catalysed by nucleoside triphosphate diphosphatase: mazG; nucleoside triphosphate pyrophosphatase: RlegWSM1455_01270, RlegWSM1455_21375.
- XTP => Xanthosine 5'-phosphate. XTP + H2O <=> Xanthosine 5'-phosphate + Diphosphate (R02720, EC 3.6.1.66). Catalysed by XTP/dITP diphosphohydrolase: rdgB (RlegWSM1455_00020).
- dIDP <=> dITP. ATP + dIDP <=> ADP + dITP (R03530, EC 2.7.4.6). Catalysed by nucleoside-diphosphate kinase: ndk.
- dITP => 2'-Deoxyinosine 5'-phosphate. dITP + H2O <=> 2'-Deoxyinosine 5'-phosphate + Diphosphate (R03531, EC 3.6.1.66). Catalysed by XTP/dITP diphosphohydrolase: rdgB.
- 2'-Deoxyinosine 5'-phosphate => Deoxyinosine. 2'-Deoxyinosine 5'-phosphate + H2O <=> Deoxyinosine + Orthophosphate (R12958, EC 3.1.3.5, 3.1.3.89). Catalysed by 5'/3'-nucleotidase: surE; 5'-nucleotidase: RlegWSM1455_05870; 5'-nucleotidase / UDP-sugar diphosphatase: RlegWSM1455_18235.
- Deoxyinosine <=> Hypoxanthine. Deoxyinosine + Orthophosphate <=> Hypoxanthine + 2-Deoxy-D-ribose 1-phosphate (R02748, EC 2.4.2.1). Catalysed by purine-nucleoside phosphorylase: RlegWSM1455_22660.
- IDP <=> ITP. ATP + IDP <=> ADP + ITP (R00722, EC 2.7.4.6). Catalysed by nucleoside-diphosphate kinase: ndk.
- dAMP <=> dADP. ATP + dAMP <=> ADP + dADP (R01547, EC 2.7.4.3). Catalysed by adenylate kinase: RlegWSM1455_07525.
- dAMP => Deoxyadenosine. dAMP + H2O <=> Deoxyadenosine + Orthophosphate (R02088, EC 3.1.3.5, 3.1.3.89). Catalysed by 5'/3'-nucleotidase: surE; 5'-nucleotidase: RlegWSM1455_05870; 5'-nucleotidase / UDP-sugar diphosphatase: RlegWSM1455_18235.
- Deoxyadenosine => Deoxyinosine. Deoxyadenosine + H2O <=> Deoxyinosine + Ammonia (R02556, EC 3.5.4.4). Catalysed by adenosine deaminase: RlegWSM1455_22685.
- Deoxyadenosine <=> Adenine. Deoxyadenosine + Orthophosphate <=> Adenine + 2-Deoxy-D-ribose 1-phosphate (R02557, EC 2.4.2.1). Catalysed by purine-nucleoside phosphorylase: RlegWSM1455_22660.

Name of this pathway: Nucleotide metabolism - Rhizobium laguerreae
KEGG pathway rlw01232
Class: Pathway map

## Modules complete in this genome
- Adenine ribonucleotide biosynthesis, IMP => ADP,ATP (M00049)
- Guanine ribonucleotide biosynthesis, IMP => GDP,GTP (M00050)
- Pyrimidine ribonucleotide biosynthesis, UMP => UDP/UTP,CDP/CTP (M00052)
- Deoxyribonucleotide biosynthesis, ADP/GDP/CDP/UDP => dATP/dGTP/dCTP/dUTP (M00053)
- Pyrimidine deoxyribonucleotide biosynthesis, UDP => dTTP (M00938)
- Guanine ribonucleotide degradation, GMP => Urate (M00959)
- Adenine ribonucleotide degradation, AMP => Urate (M00958)
